Formation and hydrolysis of cholesterol esters in an organism or community that the file does not name
Subsystem of blankName (saezlab/metabo-usecases), a genome-scale metabolic model of an organism or community that the file does not name. It holds 179 reactions and 4 genes.

1. MAR03537
   cholesterol-ester plasma pool => 0.0001 cholesterol-ester-10,13,16,19-docosa + 0.0001 cholesterol-ester-10,13,16-docosa + 0.0001 cholesterol-ester-10-hepta + 0.0001 cholesterol-ester-11,14,17-eico + 0.0001 cholesterol-ester-11,14-eicosa + 0.0001 cholesterol-ester-11-docose + 0.0001 cholesterol-ester-11-eico + 0.0001 cholesterol-ester-12,15,18,21-tetracosa + 0.0001 cholesterol-ester-13,16,19-doco + 0.0001 cholesterol-ester-13,16-docosa + 0.0001 cholesterol-ester-13-docose + 0.0001 cholesterol-ester-13-eicose + 0.0001 cholesterol-ester-13-octade + 0.0001 cholesterol-ester-15-tetra + 0.0041 cholesterol-ester-4,7,10,13,16,19-doco + 0.0001 cholesterol-ester-4,7,10,13,16-docosa + 0.0071 cholesterol-ester-5,8,11,14,17-eico + 0.0001 cholesterol-ester-5,8,11-eico + 0.0001 cholesterol-ester-5-tetra + 0.0001 cholesterol-ester-6,9,12,15,18,21-tetra + 0.0001 cholesterol-ester-6,9,12,15,18-tetraco + 0.0001 cholesterol-ester-6,9,12,15-octa + 0.0001 cholesterol-ester-6,9-octa + 0.0001 cholesterol-ester-7,10,13,16,19-docosa + 0.0001 cholesterol-ester-7,10,13,16-docosa + 0.0406 cholesterol-ester-7-hexa + 0.0001 cholesterol-ester-7-octade + 0.0001 cholesterol-ester-7-tetrade + 0.0001 cholesterol-ester-8,11,14,17-eico + 0.0001 cholesterol-ester-8,11-eico + 0.0001 cholesterol-ester-9,12,15,18,21-tetra + 0.0001 cholesterol-ester-9,12,15,18-tetraco + 0.0001 cholesterol-ester-9-eicose + 0.0001 cholesterol-ester-9-heptade + 0.0001 cholesterol-ester-9-octa + 0.0001 cholesterol-ester-9-tetrade + 0.0518 cholesterol-ester-arach + 0.0001 cholesterol-ester-cis-vac + 0.005 cholesterol-ester-dihomo-gamma + 0.0001 cholesterol-ester-docosa + 0.0001 cholesterol-ester-eico + 0.0001 cholesterol-ester-gamma-lin + 0.0001 cholesterol-ester-heneico + 0.0001 cholesterol-ester-hepta + 0.0001 cholesterol-ester-hexacosa + 0.0001 cholesterol-ester-hexecose + 0.0001 cholesterol-ester-laur + 0.5254 cholesterol-ester-lin + 0.0061 cholesterol-ester-linolen + 0.0081 cholesterol-ester-myrist + 0.0001 cholesterol-ester-nanode + 0.1958 cholesterol-ester-ol + 0.138 cholesterol-ester-palm + 0.0001 cholesterol-ester-palmn + 0.0001 cholesterol-ester-penta + 0.0132 cholesterol-ester-stea + 0.0001 cholesterol-ester-tetraco + 0.0001 cholesterol-ester-trico + 0.0001 cholesterol-ester-tridec  (lysosome)

2. Steryl-ester acylhydrolase (MAR03584), EC 3.1.1.13
   cholesterol-ester-10,13,16,19-docosa + H2O => 10,13,16,19-docosatetraenoic acid + cholesterol + H+  (lysosome)
   Genes: Cel or Lipa

3. Steryl-ester acylhydrolase (MAR03596), EC 3.1.1.13
   cholesterol-ester-10,13,16-docosa + H2O => 10,13,16-docosatriynoic acid + cholesterol + H+  (lysosome)
   Genes: Cel or Lipa

4. Steryl-ester acylhydrolase (MAR03549), EC 3.1.1.13
   cholesterol-ester-10-hepta + H2O => (10Z)-heptadecenoic acid + cholesterol + H+  (lysosome)
   Genes: Cel or Lipa

5. Steryl-ester acylhydrolase (MAR03582), EC 3.1.1.13
   cholesterol-ester-11,14,17-eico + H2O => (11Z,14Z,17Z)-eicosatrienoic acid + cholesterol + H+  (lysosome)
   Genes: Cel or Lipa

6. Steryl-ester acylhydrolase (MAR03594), EC 3.1.1.13
   cholesterol-ester-11,14-eicosa + H2O => (11Z,14Z)-eicosadienoic acid + cholesterol + H+  (lysosome)
   Genes: Cel or Lipa

7. Steryl-ester acylhydrolase (MAR03568), EC 3.1.1.13
   cholesterol-ester-11-docose + H2O => cholesterol + cis-cetoleic acid + H+  (lysosome)
   Genes: Cel or Lipa

8. Steryl-ester acylhydrolase (MAR03561), EC 3.1.1.13
   cholesterol-ester-11-eico + H2O => cholesterol + cis-gondoic acid + H+  (lysosome)
   Genes: Cel or Lipa

9. Steryl-ester acylhydrolase (MAR03585), EC 3.1.1.13
   cholesterol-ester-12,15,18,21-tetracosa + H2O => 12,15,18,21-tetracosatetraenoic acid + cholesterol + H+  (lysosome)
   Genes: Cel or Lipa

10. Steryl-ester acylhydrolase (MAR03583), EC 3.1.1.13
   cholesterol-ester-13,16,19-doco + H2O => 13,16,19-docosatrienoic acid + cholesterol + H+  (lysosome)
   Genes: Cel or Lipa

11. Steryl-ester acylhydrolase (MAR03595), EC 3.1.1.13
   cholesterol-ester-13,16-docosa + H2O => (13Z,16Z)-docosadienoic acid + cholesterol + H+  (lysosome)
   Genes: Cel or Lipa

12. Steryl-ester acylhydrolase (MAR03567), EC 3.1.1.13
   cholesterol-ester-13-docose + H2O => cholesterol + cis-erucic acid + H+  (lysosome)
   Genes: Cel or Lipa

13. Steryl-ester acylhydrolase (MAR03560), EC 3.1.1.13
   cholesterol-ester-13-eicose + H2O => (13Z)-eicosenoic acid + cholesterol + H+  (lysosome)
   Genes: Cel or Lipa

14. Steryl-ester acylhydrolase (MAR03553), EC 3.1.1.13
   cholesterol-ester-13-octade + H2O => (13Z)-octadecenoic acid + cholesterol + H+  (lysosome)
   Genes: Cel or Lipa

15. Steryl-ester acylhydrolase (MAR03571), EC 3.1.1.13
   cholesterol-ester-15-tetra + H2O => cholesterol + H+ + nervonic acid  (lysosome)
   Genes: Cel or Lipa

16. Steryl-ester acylhydrolase (MAR03581), EC 3.1.1.13
   cholesterol-ester-4,7,10,13,16,19-doco + H2O => cholesterol + DHA + H+  (lysosome)
   Genes: Cel or Lipa

17. Steryl-ester acylhydrolase (MAR03593), EC 3.1.1.13
   cholesterol-ester-4,7,10,13,16-docosa + H2O => (4Z,7Z,10Z,13Z,16Z)-DPA + cholesterol + H+  (lysosome)
   Genes: Cel or Lipa

18. Steryl-ester acylhydrolase (MAR03577), EC 3.1.1.13
   cholesterol-ester-5,8,11,14,17-eico + H2O => cholesterol + EPA + H+  (lysosome)
   Genes: Cel or Lipa

19. Steryl-ester acylhydrolase (MAR03564), EC 3.1.1.13
   cholesterol-ester-5,8,11-eico + H2O => cholesterol + H+ + mead acid  (lysosome)
   Genes: Cel or Lipa

20. Steryl-ester acylhydrolase (MAR03543), EC 3.1.1.13
   cholesterol-ester-5-tetra + H2O => cholesterol + H+ + physeteric acid  (lysosome)
   Genes: Cel or Lipa

21. Steryl-ester acylhydrolase (MAR03580), EC 3.1.1.13
   cholesterol-ester-6,9,12,15,18,21-tetra + H2O => (6Z,9Z,12Z,15Z,18Z,21Z)-THA + cholesterol + H+  (lysosome)
   Genes: Cel or Lipa

22. Steryl-ester acylhydrolase (MAR03592), EC 3.1.1.13
   cholesterol-ester-6,9,12,15,18-tetraco + H2O => (6Z,9Z,12Z,15Z,18Z)-TPA + cholesterol + H+  (lysosome)
   Genes: Cel or Lipa

23. Steryl-ester acylhydrolase (MAR03575), EC 3.1.1.13
   cholesterol-ester-6,9,12,15-octa + H2O => cholesterol + H+ + stearidonic acid  (lysosome)
   Genes: Cel or Lipa

24. Steryl-ester acylhydrolase (MAR03557), EC 3.1.1.13
   cholesterol-ester-6,9-octa + H2O => (6Z,9Z)-octadecadienoic acid + cholesterol + H+  (lysosome)
   Genes: Cel or Lipa

25. Steryl-ester acylhydrolase (MAR03578), EC 3.1.1.13
   cholesterol-ester-7,10,13,16,19-docosa + H2O => cholesterol + DPA + H+  (lysosome)
   Genes: Cel or Lipa

26. Steryl-ester acylhydrolase (MAR03590), EC 3.1.1.13
   cholesterol-ester-7,10,13,16-docosa + H2O => adrenic acid + cholesterol + H+  (lysosome)
   Genes: Cel or Lipa

27. Steryl-ester acylhydrolase (MAR03546), EC 3.1.1.13
   cholesterol-ester-7-hexa + H2O => 7-palmitoleic acid + cholesterol + H+  (lysosome)
   Genes: Cel or Lipa

28. Steryl-ester acylhydrolase (MAR03556), EC 3.1.1.13
   cholesterol-ester-7-octade + H2O => (7Z)-octadecenoic acid + cholesterol + H+  (lysosome)
   Genes: Cel or Lipa

29. Steryl-ester acylhydrolase (MAR03542), EC 3.1.1.13
   cholesterol-ester-7-tetrade + H2O => (7Z)-tetradecenoic acid + cholesterol + H+  (lysosome)
   Genes: Cel or Lipa

30. Steryl-ester acylhydrolase (MAR03576), EC 3.1.1.13
   cholesterol-ester-8,11,14,17-eico + H2O => cholesterol + H+ + omega-3-arachidonic acid  (lysosome)
   Genes: Cel or Lipa

31. Steryl-ester acylhydrolase (MAR03563), EC 3.1.1.13
   cholesterol-ester-8,11-eico + H2O => 8,11-eicosadienoic acid + cholesterol + H+  (lysosome)
   Genes: Cel or Lipa

32. Steryl-ester acylhydrolase (MAR03579), EC 3.1.1.13
   cholesterol-ester-9,12,15,18,21-tetra + H2O => (9Z,12Z,15Z,18Z,21Z)-TPA + cholesterol + H+  (lysosome)
   Genes: Cel or Lipa

33. Steryl-ester acylhydrolase (MAR03591), EC 3.1.1.13
   cholesterol-ester-9,12,15,18-tetraco + H2O => (9Z,12Z,15Z,18Z)-TTA + cholesterol + H+  (lysosome)
   Genes: Cel or Lipa

34. Steryl-ester acylhydrolase (MAR03562), EC 3.1.1.13
   cholesterol-ester-9-eicose + H2O => 9-eicosenoic acid + cholesterol + H+  (lysosome)
   Genes: Cel or Lipa

35. Steryl-ester acylhydrolase (MAR03550), EC 3.1.1.13
   cholesterol-ester-9-heptade + H2O => 9-heptadecylenic acid + cholesterol + H+  (lysosome)
   Genes: Cel or Lipa

36. Steryl-ester acylhydrolase (MAR03555), EC 3.1.1.13
   cholesterol-ester-9-octa + H2O => cholesterol + elaidate + H+  (lysosome)
   Genes: Cel or Lipa

37. Steryl-ester acylhydrolase (MAR03541), EC 3.1.1.13
   cholesterol-ester-9-tetrade + H2O => (9E)-tetradecenoic acid + cholesterol + H+  (lysosome)
   Genes: Cel or Lipa

38. Steryl-ester acylhydrolase (MAR03589), EC 3.1.1.13
   cholesterol-ester-arach + H2O => arachidonate + cholesterol + H+  (lysosome)
   Genes: Cel or Lipa
   Evidence: PMID 11230747, 8112342

39. Steryl-ester acylhydrolase (MAR03554), EC 3.1.1.13
   cholesterol-ester-cis-vac + H2O => cholesterol + cis-vaccenic acid + H+  (lysosome)
   Genes: Cel or Lipa

40. Steryl-ester acylhydrolase (MAR03588), EC 3.1.1.13
   cholesterol-ester-dihomo-gamma + H2O => cholesterol + dihomo-gamma-linolenate + H+  (lysosome)
   Genes: Cel or Lipa

41. Steryl-ester acylhydrolase (MAR03566), EC 3.1.1.13
   cholesterol-ester-docosa + H2O => behenic acid + cholesterol + H+  (lysosome)
   Genes: Cel or Lipa

42. Steryl-ester acylhydrolase (MAR03559), EC 3.1.1.13
   cholesterol-ester-eico + H2O => cholesterol + eicosanoate + H+  (lysosome)
   Genes: Cel or Lipa

43. Steryl-ester acylhydrolase (MAR03587), EC 3.1.1.13
   cholesterol-ester-gamma-lin + H2O => cholesterol + gamma-linolenate + H+  (lysosome)
   Genes: Cel or Lipa

44. Steryl-ester acylhydrolase (MAR03565), EC 3.1.1.13
   cholesterol-ester-heneico + H2O => cholesterol + H+ + heneicosanoic acid  (lysosome)
   Genes: Cel or Lipa

45. Steryl-ester acylhydrolase (MAR03548), EC 3.1.1.13
   cholesterol-ester-hepta + H2O => cholesterol + H+ + margaric acid  (lysosome)
   Genes: Cel or Lipa

46. Steryl-ester acylhydrolase (MAR03572), EC 3.1.1.13
   cholesterol-ester-hexacosa + H2O => cerotic acid + cholesterol + H+  (lysosome)
   Genes: Cel or Lipa

47. Steryl-ester acylhydrolase (MAR03573), EC 3.1.1.13
   cholesterol-ester-hexecose + H2O => cholesterol + H+ + ximenic acid  (lysosome)
   Genes: Cel or Lipa

48. Steryl-ester acylhydrolase (MAR03538), EC 3.1.1.13
   cholesterol-ester-laur + H2O => cholesterol + H+ + lauric acid  (lysosome)
   Genes: Cel or Lipa

49. Steryl-ester acylhydrolase (MAR03586), EC 3.1.1.13
   cholesterol-ester-lin + H2O => cholesterol + H+ + linoleate  (lysosome)
   Genes: Cel or Lipa
   Evidence: PMID 11230747, 8112342

50. Steryl-ester acylhydrolase (MAR03574), EC 3.1.1.13
   cholesterol-ester-linolen + H2O => cholesterol + H+ + linolenate  (lysosome)
   Genes: Cel or Lipa

51. Steryl-ester acylhydrolase (MAR03540), EC 3.1.1.13
   cholesterol-ester-myrist + H2O => cholesterol + H+ + myristic acid  (lysosome)
   Genes: Cel or Lipa

52. MAR03622
   cholesterol-ester plasma pool <=> 0.0001 cholesterol-ester-10,13,16,19-docosa + 0.0001 cholesterol-ester-10,13,16-docosa + 0.0001 cholesterol-ester-10-hepta + 0.0001 cholesterol-ester-11,14,17-eico + 0.0001 cholesterol-ester-11,14-eicosa + 0.0001 cholesterol-ester-11-docose + 0.0001 cholesterol-ester-11-eico + 0.0001 cholesterol-ester-12,15,18,21-tetracosa + 0.0001 cholesterol-ester-13,16,19-doco + 0.0001 cholesterol-ester-13,16-docosa + 0.0001 cholesterol-ester-13-docose + 0.0001 cholesterol-ester-13-eicose + 0.0001 cholesterol-ester-13-octade + 0.0001 cholesterol-ester-15-tetra + 0.0041 cholesterol-ester-4,7,10,13,16,19-doco + 0.0001 cholesterol-ester-4,7,10,13,16-docosa + 0.0071 cholesterol-ester-5,8,11,14,17-eico + 0.0001 cholesterol-ester-5,8,11-eico + 0.0001 cholesterol-ester-5-tetra + 0.0001 cholesterol-ester-6,9,12,15,18,21-tetra + 0.0001 cholesterol-ester-6,9,12,15,18-tetraco + 0.0001 cholesterol-ester-6,9,12,15-octa + 0.0001 cholesterol-ester-6,9-octa + 0.0001 cholesterol-ester-7,10,13,16,19-docosa + 0.0001 cholesterol-ester-7,10,13,16-docosa + 0.0406 cholesterol-ester-7-hexa + 0.0001 cholesterol-ester-7-octade + 0.0001 cholesterol-ester-7-tetrade + 0.0001 cholesterol-ester-8,11,14,17-eico + 0.0001 cholesterol-ester-8,11-eico + 0.0001 cholesterol-ester-9,12,15,18,21-tetra + 0.0001 cholesterol-ester-9,12,15,18-tetraco + 0.0001 cholesterol-ester-9-eicose + 0.0001 cholesterol-ester-9-heptade + 0.0001 cholesterol-ester-9-octa + 0.0001 cholesterol-ester-9-tetrade + 0.0518 cholesterol-ester-arach + 0.0001 cholesterol-ester-cis-vac + 0.005 cholesterol-ester-dihomo-gamma + 0.0001 cholesterol-ester-docosa + 0.0001 cholesterol-ester-eico + 0.0001 cholesterol-ester-gamma-lin + 0.0001 cholesterol-ester-heneico + 0.0001 cholesterol-ester-hepta + 0.0001 cholesterol-ester-hexacosa + 0.0001 cholesterol-ester-hexecose + 0.0001 cholesterol-ester-laur + 0.5254 cholesterol-ester-lin + 0.0061 cholesterol-ester-linolen + 0.0081 cholesterol-ester-myrist + 0.0001 cholesterol-ester-nanode + 0.1958 cholesterol-ester-ol + 0.138 cholesterol-ester-palm + 0.0001 cholesterol-ester-palmn + 0.0001 cholesterol-ester-penta + 0.0132 cholesterol-ester-stea + 0.0001 cholesterol-ester-tetraco + 0.0001 cholesterol-ester-trico + 0.0001 cholesterol-ester-tridec  (endoplasmic reticulum)

53. Steryl-ester acylhydrolase (MAR03730), EC 3.1.1.13
   cholesterol-ester-10,13,16,19-docosa + H2O => 10,13,16,19-docosatetraenoic acid + cholesterol + H+  (endoplasmic reticulum)
   Genes: Cel or Lipa

54. Acyl-CoA:cholesterol O-acyltransferase (MAR03625), EC 2.3.1.26
   cholesterol + lauroyl-CoA => cholesterol-ester-laur + CoA  (endoplasmic reticulum)
   Genes: Soat1 or Soat2

55. Steryl-ester acylhydrolase (MAR03684), EC 3.1.1.13
   cholesterol-ester-laur + H2O => cholesterol + H+ + lauric acid  (endoplasmic reticulum)
   Genes: Cel or Lipa

56. Acyl-CoA:cholesterol O-acyltransferase (MAR03626), EC 2.3.1.26
   cholesterol + tridecanoyl-CoA => cholesterol-ester-tridec + CoA  (endoplasmic reticulum)
   Genes: Soat1 or Soat2

57. Steryl-ester acylhydrolase (MAR03685), EC 3.1.1.13
   cholesterol-ester-tridec + H2O => cholesterol + H+ + tridecylic acid  (endoplasmic reticulum)
   Genes: Cel or Lipa

58. Acyl-CoA:cholesterol O-acyltransferase (MAR03627), EC 2.3.1.26
   cholesterol + myristoyl-CoA => cholesterol-ester-myrist + CoA  (endoplasmic reticulum)
   Genes: Soat1 or Soat2

59. Steryl-ester acylhydrolase (MAR03686), EC 3.1.1.13
   cholesterol-ester-myrist + H2O => cholesterol + H+ + myristic acid  (endoplasmic reticulum)
   Genes: Cel or Lipa

60. Acyl-CoA:cholesterol O-acyltransferase (MAR03628), EC 2.3.1.26
   (9E)-tetradecenoyl-CoA + cholesterol => cholesterol-ester-9-tetrade + CoA  (endoplasmic reticulum)
   Genes: Soat1 or Soat2

61. Steryl-ester acylhydrolase (MAR03687), EC 3.1.1.13
   cholesterol-ester-9-tetrade + H2O => (9E)-tetradecenoic acid + cholesterol + H+  (endoplasmic reticulum)
   Genes: Cel or Lipa

62. Acyl-CoA:cholesterol O-acyltransferase (MAR03629), EC 2.3.1.26
   (7Z)-tetradecenoyl-CoA + cholesterol => cholesterol-ester-7-tetrade + CoA  (endoplasmic reticulum)
   Genes: Soat1 or Soat2

63. Steryl-ester acylhydrolase (MAR03688), EC 3.1.1.13
   cholesterol-ester-7-tetrade + H2O => (7Z)-tetradecenoic acid + cholesterol + H+  (endoplasmic reticulum)
   Genes: Cel or Lipa

64. Acyl-CoA:cholesterol O-acyltransferase (MAR03630), EC 2.3.1.26
   5-tetradecenoyl-CoA + cholesterol => cholesterol-ester-5-tetra + CoA  (endoplasmic reticulum)
   Genes: Soat1 or Soat2

65. Steryl-ester acylhydrolase (MAR03689), EC 3.1.1.13
   cholesterol-ester-5-tetra + H2O => cholesterol + H+ + physeteric acid  (endoplasmic reticulum)
   Genes: Cel or Lipa

66. Acyl-CoA:cholesterol O-acyltransferase (MAR03631), EC 2.3.1.26
   cholesterol + pentadecanoyl-CoA => cholesterol-ester-penta + CoA  (endoplasmic reticulum)
   Genes: Soat1 or Soat2

67. Steryl-ester acylhydrolase (MAR03690), EC 3.1.1.13
   cholesterol-ester-penta + H2O => cholesterol + H+ + pentadecylic acid  (endoplasmic reticulum)
   Genes: Cel or Lipa

68. Acyl-CoA:cholesterol O-acyltransferase (MAR03632), EC 2.3.1.26
   cholesterol + palmitoyl-CoA => cholesterol-ester-palm + CoA  (endoplasmic reticulum)
   Genes: Soat1 or Soat2
   Evidence: PMID 2760547, 7822296, 9242919

69. Steryl-ester acylhydrolase (MAR03691), EC 3.1.1.13
   cholesterol-ester-palm + H2O => cholesterol + H+ + palmitate  (endoplasmic reticulum)
   Genes: Cel or Lipa
   Evidence: PMID 11230747, 8112342

70. Acyl-CoA:cholesterol O-acyltransferase (MAR03633), EC 2.3.1.26
   7-hexadecenoyl-CoA + cholesterol => cholesterol-ester-7-hexa + CoA  (endoplasmic reticulum)
   Genes: Soat1 or Soat2

71. Steryl-ester acylhydrolase (MAR03692), EC 3.1.1.13
   cholesterol-ester-7-hexa + H2O => 7-palmitoleic acid + cholesterol + H+  (endoplasmic reticulum)
   Genes: Cel or Lipa

72. Acyl-CoA:cholesterol O-acyltransferase (MAR03634), EC 2.3.1.26
   cholesterol + palmitoleoyl-CoA => cholesterol-ester-palmn + CoA  (endoplasmic reticulum)
   Genes: Soat1 or Soat2
   Evidence: PMID 2760547, 7822296, 9242919

73. Steryl-ester acylhydrolase (MAR03693), EC 3.1.1.13
   cholesterol-ester-palmn + H2O => cholesterol + H+ + palmitolate  (endoplasmic reticulum)
   Genes: Cel or Lipa
   Evidence: PMID 11230747, 8112342

74. Acyl-CoA:cholesterol O-acyltransferase (MAR03635), EC 2.3.1.26
   cholesterol + heptadecanoyl-CoA => cholesterol-ester-hepta + CoA  (endoplasmic reticulum)
   Genes: Soat1 or Soat2

75. Steryl-ester acylhydrolase (MAR03694), EC 3.1.1.13
   cholesterol-ester-hepta + H2O => cholesterol + H+ + margaric acid  (endoplasmic reticulum)
   Genes: Cel or Lipa

76. Acyl-CoA:cholesterol O-acyltransferase (MAR03636), EC 2.3.1.26
   (10Z)-heptadecenoyl-CoA + cholesterol => cholesterol-ester-10-hepta + CoA  (endoplasmic reticulum)
   Genes: Soat1 or Soat2

77. Steryl-ester acylhydrolase (MAR03695), EC 3.1.1.13
   cholesterol-ester-10-hepta + H2O => (10Z)-heptadecenoic acid + cholesterol + H+  (endoplasmic reticulum)
   Genes: Cel or Lipa

78. Acyl-CoA:cholesterol O-acyltransferase (MAR03637), EC 2.3.1.26
   9-heptadecenoyl-CoA + cholesterol => cholesterol-ester-9-heptade + CoA  (endoplasmic reticulum)
   Genes: Soat1 or Soat2

79. Steryl-ester acylhydrolase (MAR03696), EC 3.1.1.13
   cholesterol-ester-9-heptade + H2O => 9-heptadecylenic acid + cholesterol + H+  (endoplasmic reticulum)
   Genes: Cel or Lipa

80. Acyl-CoA:cholesterol O-acyltransferase (MAR03638), EC 2.3.1.26
   cholesterol + stearoyl-CoA => cholesterol-ester-stea + CoA  (endoplasmic reticulum)
   Genes: Soat1 or Soat2
   Evidence: PMID 2760547, 7822296, 9242919

81. Steryl-ester acylhydrolase (MAR03697), EC 3.1.1.13
   cholesterol-ester-stea + H2O => cholesterol + H+ + stearate  (endoplasmic reticulum)
   Genes: Cel or Lipa
   Evidence: PMID 11230747, 8112342

82. Acyl-CoA:cholesterol O-acyltransferase (MAR03639), EC 2.3.1.26
   (13Z)-octadecenoyl-CoA + cholesterol => cholesterol-ester-13-octade + CoA  (endoplasmic reticulum)
   Genes: Soat1 or Soat2

83. Steryl-ester acylhydrolase (MAR03698), EC 3.1.1.13
   cholesterol-ester-13-octade + H2O => (13Z)-octadecenoic acid + cholesterol + H+  (endoplasmic reticulum)
   Genes: Cel or Lipa

84. Acyl-CoA:cholesterol O-acyltransferase (MAR03640), EC 2.3.1.26
   cholesterol + cis-vaccenoyl-CoA => cholesterol-ester-cis-vac + CoA  (endoplasmic reticulum)
   Genes: Soat1 or Soat2

85. Steryl-ester acylhydrolase (MAR03699), EC 3.1.1.13
   cholesterol-ester-cis-vac + H2O => cholesterol + cis-vaccenic acid + H+  (endoplasmic reticulum)
   Genes: Cel or Lipa

86. Acyl-CoA:cholesterol O-acyltransferase (MAR03641), EC 2.3.1.26
   cholesterol + oleoyl-CoA => cholesterol-ester-ol + CoA  (endoplasmic reticulum)
   Genes: Soat1 or Soat2
   Evidence: PMID 2760547, 7822296, 9242919

87. Steryl-ester acylhydrolase (MAR03700), EC 3.1.1.13
   cholesterol-ester-ol + H2O => cholesterol + H+ + oleate  (endoplasmic reticulum)
   Genes: Cel or Lipa
   Evidence: PMID 11230747, 8112342

88. Acyl-CoA:cholesterol O-acyltransferase (MAR03642), EC 2.3.1.26
   (9E)-octadecenoyl-CoA + cholesterol => cholesterol-ester-9-octa + CoA  (endoplasmic reticulum)
   Genes: Soat1 or Soat2

89. Steryl-ester acylhydrolase (MAR03701), EC 3.1.1.13
   cholesterol-ester-9-octa + H2O => cholesterol + elaidate + H+  (endoplasmic reticulum)
   Genes: Cel or Lipa

90. Acyl-CoA:cholesterol O-acyltransferase (MAR03643), EC 2.3.1.26
   (7Z)-octadecenoyl-CoA + cholesterol => cholesterol-ester-7-octade + CoA  (endoplasmic reticulum)
   Genes: Soat1 or Soat2

91. Steryl-ester acylhydrolase (MAR03702), EC 3.1.1.13
   cholesterol-ester-7-octade + H2O => (7Z)-octadecenoic acid + cholesterol + H+  (endoplasmic reticulum)
   Genes: Cel or Lipa

92. Acyl-CoA:cholesterol O-acyltransferase (MAR03644), EC 2.3.1.26
   (6Z,9Z)-octadecadienoyl-CoA + cholesterol => cholesterol-ester-6,9-octa + CoA  (endoplasmic reticulum)
   Genes: Soat1 or Soat2

93. Steryl-ester acylhydrolase (MAR03703), EC 3.1.1.13
   cholesterol-ester-6,9-octa + H2O => (6Z,9Z)-octadecadienoic acid + cholesterol + H+  (endoplasmic reticulum)
   Genes: Cel or Lipa

94. Acyl-CoA:cholesterol O-acyltransferase (MAR03645), EC 2.3.1.26
   cholesterol + nonadecanoyl-CoA => cholesterol-ester-nanode + CoA  (endoplasmic reticulum)
   Genes: Soat1 or Soat2

95. Steryl-ester acylhydrolase (MAR03704), EC 3.1.1.13
   cholesterol-ester-nanode + H2O => cholesterol + H+ + nonadecylic acid  (endoplasmic reticulum)
   Genes: Cel or Lipa

96. Acyl-CoA:cholesterol O-acyltransferase (MAR03646), EC 2.3.1.26
   cholesterol + eicosanoyl-CoA => cholesterol-ester-eico + CoA  (endoplasmic reticulum)
   Genes: Soat1 or Soat2

97. Steryl-ester acylhydrolase (MAR03705), EC 3.1.1.13
   cholesterol-ester-eico + H2O => cholesterol + eicosanoate + H+  (endoplasmic reticulum)
   Genes: Cel or Lipa

98. Acyl-CoA:cholesterol O-acyltransferase (MAR03647), EC 2.3.1.26
   (13Z)-eicosenoyl-CoA + cholesterol => cholesterol-ester-13-eicose + CoA  (endoplasmic reticulum)
   Genes: Soat1 or Soat2

99. Steryl-ester acylhydrolase (MAR03706), EC 3.1.1.13
   cholesterol-ester-13-eicose + H2O => (13Z)-eicosenoic acid + cholesterol + H+  (endoplasmic reticulum)
   Genes: Cel or Lipa

100. Acyl-CoA:cholesterol O-acyltransferase (MAR03648), EC 2.3.1.26
   (11Z)-eicosenoyl-CoA + cholesterol => cholesterol-ester-11-eico + CoA  (endoplasmic reticulum)
   Genes: Soat1 or Soat2

101. Steryl-ester acylhydrolase (MAR03707), EC 3.1.1.13
   cholesterol-ester-11-eico + H2O => cholesterol + cis-gondoic acid + H+  (endoplasmic reticulum)
   Genes: Cel or Lipa

102. Acyl-CoA:cholesterol O-acyltransferase (MAR03649), EC 2.3.1.26
   9-eicosenoyl-CoA + cholesterol => cholesterol-ester-9-eicose + CoA  (endoplasmic reticulum)
   Genes: Soat1 or Soat2

103. Steryl-ester acylhydrolase (MAR03708), EC 3.1.1.13
   cholesterol-ester-9-eicose + H2O => 9-eicosenoic acid + cholesterol + H+  (endoplasmic reticulum)
   Genes: Cel or Lipa

104. Acyl-CoA:cholesterol O-acyltransferase (MAR03650), EC 2.3.1.26
   (8Z,11Z)-eicosadienoyl-CoA + cholesterol => cholesterol-ester-8,11-eico + CoA  (endoplasmic reticulum)
   Genes: Soat1 or Soat2

105. Steryl-ester acylhydrolase (MAR03709), EC 3.1.1.13
   cholesterol-ester-8,11-eico + H2O => 8,11-eicosadienoic acid + cholesterol + H+  (endoplasmic reticulum)
   Genes: Cel or Lipa

106. Acyl-CoA:cholesterol O-acyltransferase (MAR03651), EC 2.3.1.26
   (5Z,8Z,11Z)-eicosatrienoyl-CoA + cholesterol => cholesterol-ester-5,8,11-eico + CoA  (endoplasmic reticulum)
   Genes: Soat1 or Soat2

107. Steryl-ester acylhydrolase (MAR03710), EC 3.1.1.13
   cholesterol-ester-5,8,11-eico + H2O => cholesterol + H+ + mead acid  (endoplasmic reticulum)
   Genes: Cel or Lipa

108. Acyl-CoA:cholesterol O-acyltransferase (MAR03652), EC 2.3.1.26
   cholesterol + heneicosanoyl-CoA => cholesterol-ester-heneico + CoA  (endoplasmic reticulum)
   Genes: Soat1 or Soat2

109. Steryl-ester acylhydrolase (MAR03711), EC 3.1.1.13
   cholesterol-ester-heneico + H2O => cholesterol + H+ + heneicosanoic acid  (endoplasmic reticulum)
   Genes: Cel or Lipa

110. Acyl-CoA:cholesterol O-acyltransferase (MAR03653), EC 2.3.1.26
   cholesterol + docosanoyl-CoA => cholesterol-ester-docosa + CoA  (endoplasmic reticulum)
   Genes: Soat1 or Soat2

111. Steryl-ester acylhydrolase (MAR03712), EC 3.1.1.13
   cholesterol-ester-docosa + H2O => behenic acid + cholesterol + H+  (endoplasmic reticulum)
   Genes: Cel or Lipa

112. Acyl-CoA:cholesterol O-acyltransferase (MAR03654), EC 2.3.1.26
   (13Z)-docosenoyl-CoA + cholesterol => cholesterol-ester-13-docose + CoA  (endoplasmic reticulum)
   Genes: Soat1 or Soat2

113. Steryl-ester acylhydrolase (MAR03713), EC 3.1.1.13
   cholesterol-ester-13-docose + H2O => cholesterol + cis-erucic acid + H+  (endoplasmic reticulum)
   Genes: Cel or Lipa

114. Acyl-CoA:cholesterol O-acyltransferase (MAR03655), EC 2.3.1.26
   (11Z)-docosenoyl-CoA + cholesterol => cholesterol-ester-11-docose + CoA  (endoplasmic reticulum)
   Genes: Soat1 or Soat2

115. Steryl-ester acylhydrolase (MAR03714), EC 3.1.1.13
   cholesterol-ester-11-docose + H2O => cholesterol + cis-cetoleic acid + H+  (endoplasmic reticulum)
   Genes: Cel or Lipa

116. Acyl-CoA:cholesterol O-acyltransferase (MAR03656), EC 2.3.1.26
   cholesterol + tricosanoyl-CoA => cholesterol-ester-trico + CoA  (endoplasmic reticulum)
   Genes: Soat1 or Soat2

117. Steryl-ester acylhydrolase (MAR03715), EC 3.1.1.13
   cholesterol-ester-trico + H2O => cholesterol + H+ + tricosanoic acid  (endoplasmic reticulum)
   Genes: Cel or Lipa

118. Acyl-CoA:cholesterol O-acyltransferase (MAR03657), EC 2.3.1.26
   cholesterol + tetracosanoyl-CoA => cholesterol-ester-tetraco + CoA  (endoplasmic reticulum)
   Genes: Soat1 or Soat2

119. Steryl-ester acylhydrolase (MAR03716), EC 3.1.1.13
   cholesterol-ester-tetraco + H2O => cholesterol + H+ + lignocerate  (endoplasmic reticulum)
   Genes: Cel or Lipa

120. Acyl-CoA:cholesterol O-acyltransferase (MAR03658), EC 2.3.1.26
   (15Z)-tetracosenoyl-CoA + cholesterol => cholesterol-ester-15-tetra + CoA  (endoplasmic reticulum)
   Genes: Soat1 or Soat2

121. Steryl-ester acylhydrolase (MAR03717), EC 3.1.1.13
   cholesterol-ester-15-tetra + H2O => cholesterol + H+ + nervonic acid  (endoplasmic reticulum)
   Genes: Cel or Lipa

122. Acyl-CoA:cholesterol O-acyltransferase (MAR03659), EC 2.3.1.26
   cholesterol + hexacosanoyl-CoA => cholesterol-ester-hexacosa + CoA  (endoplasmic reticulum)
   Genes: Soat1 or Soat2

123. Steryl-ester acylhydrolase (MAR03718), EC 3.1.1.13
   cholesterol-ester-hexacosa + H2O => cerotic acid + cholesterol + H+  (endoplasmic reticulum)
   Genes: Cel or Lipa

124. Acyl-CoA:cholesterol O-acyltransferase (MAR03660), EC 2.3.1.26
   cholesterol + hexacosenoyl-CoA => cholesterol-ester-hexecose + CoA  (endoplasmic reticulum)
   Genes: Soat1 or Soat2

125. Steryl-ester acylhydrolase (MAR03719), EC 3.1.1.13
   cholesterol-ester-hexecose + H2O => cholesterol + H+ + ximenic acid  (endoplasmic reticulum)
   Genes: Cel or Lipa

126. Acyl-CoA:cholesterol O-acyltransferase (MAR03661), EC 2.3.1.26
   cholesterol + linolenoyl-CoA => cholesterol-ester-linolen + CoA  (endoplasmic reticulum)
   Genes: Soat1 or Soat2
   Evidence: PMID 2760547, 7822296, 9242919

127. Steryl-ester acylhydrolase (MAR03720), EC 3.1.1.13
   cholesterol-ester-linolen + H2O => cholesterol + H+ + linolenate  (endoplasmic reticulum)
   Genes: Cel or Lipa
   Evidence: PMID 11230747, 8112342

128. Acyl-CoA:cholesterol O-acyltransferase (MAR03662), EC 2.3.1.26
   (6Z,9Z,12Z,15Z)-octadecatetraenoyl-CoA + cholesterol => cholesterol-ester-6,9,12,15-octa + CoA  (endoplasmic reticulum)
   Genes: Soat1 or Soat2

129. Steryl-ester acylhydrolase (MAR03721), EC 3.1.1.13
   cholesterol-ester-6,9,12,15-octa + H2O => cholesterol + H+ + stearidonic acid  (endoplasmic reticulum)
   Genes: Cel or Lipa

130. Acyl-CoA:cholesterol O-acyltransferase (MAR03663), EC 2.3.1.26
   (8Z,11Z,14Z,17Z)-eicosatetraenoyl-CoA + cholesterol => cholesterol-ester-8,11,14,17-eico + CoA  (endoplasmic reticulum)
   Genes: Soat1 or Soat2

131. Steryl-ester acylhydrolase (MAR03722), EC 3.1.1.13
   cholesterol-ester-8,11,14,17-eico + H2O => cholesterol + H+ + omega-3-arachidonic acid  (endoplasmic reticulum)
   Genes: Cel or Lipa

132. Acyl-CoA:cholesterol O-acyltransferase (MAR03664), EC 2.3.1.26
   (5Z,8Z,11Z,14Z,17Z)-eicosapentaenoyl-CoA + cholesterol => cholesterol-ester-5,8,11,14,17-eico + CoA  (endoplasmic reticulum)
   Genes: Soat1 or Soat2

133. Steryl-ester acylhydrolase (MAR03723), EC 3.1.1.13
   cholesterol-ester-5,8,11,14,17-eico + H2O => cholesterol + EPA + H+  (endoplasmic reticulum)
   Genes: Cel or Lipa

134. Acyl-CoA:cholesterol O-acyltransferase (MAR03665), EC 2.3.1.26
   (7Z,10Z,13Z,16Z,19Z)-docosapentaenoyl-CoA + cholesterol => cholesterol-ester-7,10,13,16,19-docosa + CoA  (endoplasmic reticulum)
   Genes: Soat1 or Soat2

135. Steryl-ester acylhydrolase (MAR03724), EC 3.1.1.13
   cholesterol-ester-7,10,13,16,19-docosa + H2O => cholesterol + DPA + H+  (endoplasmic reticulum)
   Genes: Cel or Lipa

136. Acyl-CoA:cholesterol O-acyltransferase (MAR03666), EC 2.3.1.26
   (9Z,12Z,15Z,18Z,21Z)-tetracosapentaenoyl-CoA + cholesterol => cholesterol-ester-9,12,15,18,21-tetra + CoA  (endoplasmic reticulum)
   Genes: Soat1 or Soat2

137. Steryl-ester acylhydrolase (MAR03725), EC 3.1.1.13
   cholesterol-ester-9,12,15,18,21-tetra + H2O => (9Z,12Z,15Z,18Z,21Z)-TPA + cholesterol + H+  (endoplasmic reticulum)
   Genes: Cel or Lipa

138. Acyl-CoA:cholesterol O-acyltransferase (MAR03667), EC 2.3.1.26
   (6Z,9Z,12Z,15Z,18Z,21Z)-tetracosahexaenoyl-CoA + cholesterol => cholesterol-ester-6,9,12,15,18,21-tetra + CoA  (endoplasmic reticulum)
   Genes: Soat1 or Soat2

139. Steryl-ester acylhydrolase (MAR03726), EC 3.1.1.13
   cholesterol-ester-6,9,12,15,18,21-tetra + H2O => (6Z,9Z,12Z,15Z,18Z,21Z)-THA + cholesterol + H+  (endoplasmic reticulum)
   Genes: Cel or Lipa

140. Acyl-CoA:cholesterol O-acyltransferase (MAR03668), EC 2.3.1.26
   (4Z,7Z,10Z,13Z,16Z,19Z)-docosahexaenoyl-CoA + cholesterol => cholesterol-ester-4,7,10,13,16,19-doco + CoA  (endoplasmic reticulum)
   Genes: Soat1 or Soat2

141. Steryl-ester acylhydrolase (MAR03727), EC 3.1.1.13
   cholesterol-ester-4,7,10,13,16,19-doco + H2O => cholesterol + DHA + H+  (endoplasmic reticulum)
   Genes: Cel or Lipa

142. Acyl-CoA:cholesterol O-acyltransferase (MAR03669), EC 2.3.1.26
   (11Z,14Z,17Z)-eicosatrienoyl-CoA + cholesterol => cholesterol-ester-11,14,17-eico + CoA  (endoplasmic reticulum)
   Genes: Soat1 or Soat2

143. Steryl-ester acylhydrolase (MAR03728), EC 3.1.1.13
   cholesterol-ester-11,14,17-eico + H2O => (11Z,14Z,17Z)-eicosatrienoic acid + cholesterol + H+  (endoplasmic reticulum)
   Genes: Cel or Lipa

144. Acyl-CoA:cholesterol O-acyltransferase (MAR03670), EC 2.3.1.26
   13,16,19-docosatrienoyl-CoA + cholesterol => cholesterol-ester-13,16,19-doco + CoA  (endoplasmic reticulum)
   Genes: Soat1 or Soat2

145. Steryl-ester acylhydrolase (MAR03729), EC 3.1.1.13
   cholesterol-ester-13,16,19-doco + H2O => 13,16,19-docosatrienoic acid + cholesterol + H+  (endoplasmic reticulum)
   Genes: Cel or Lipa

146. Acyl-CoA:cholesterol O-acyltransferase (MAR03671), EC 2.3.1.26
   10,13,16,19-docosatetraenoyl-CoA + cholesterol => cholesterol-ester-10,13,16,19-docosa + CoA  (endoplasmic reticulum)
   Genes: Soat1 or Soat2

147. Acyl-CoA:cholesterol O-acyltransferase (MAR03672), EC 2.3.1.26
   12,15,18,21-tetracosatetraenoyl-CoA + cholesterol => cholesterol-ester-12,15,18,21-tetracosa + CoA  (endoplasmic reticulum)
   Genes: Soat1 or Soat2

148. Steryl-ester acylhydrolase (MAR03731), EC 3.1.1.13
   cholesterol-ester-12,15,18,21-tetracosa + H2O => 12,15,18,21-tetracosatetraenoic acid + cholesterol + H+  (endoplasmic reticulum)
   Genes: Cel or Lipa

149. Acyl-CoA:cholesterol O-acyltransferase (MAR03673), EC 2.3.1.26
   cholesterol + linoleoyl-CoA => cholesterol-ester-lin + CoA  (endoplasmic reticulum)
   Genes: Soat1 or Soat2
   Evidence: PMID 2760547, 7822296, 9242919

150. Steryl-ester acylhydrolase (MAR03732), EC 3.1.1.13
   cholesterol-ester-lin + H2O => cholesterol + H+ + linoleate  (endoplasmic reticulum)
   Genes: Cel or Lipa
   Evidence: PMID 11230747, 8112342

151. Acyl-CoA:cholesterol O-acyltransferase (MAR03674), EC 2.3.1.26
   cholesterol + gamma-linolenoyl-CoA => cholesterol-ester-gamma-lin + CoA  (endoplasmic reticulum)
   Genes: Soat1 or Soat2
   Evidence: PMID 2760547, 7822296, 9242919

152. Steryl-ester acylhydrolase (MAR03733), EC 3.1.1.13
   cholesterol-ester-gamma-lin + H2O => cholesterol + gamma-linolenate + H+  (endoplasmic reticulum)
   Genes: Cel or Lipa
   Evidence: PMID 11230747, 8112342

153. Acyl-CoA:cholesterol O-acyltransferase (MAR03675), EC 2.3.1.26
   cholesterol + dihomo-gamma-linolenoyl-CoA => cholesterol-ester-dihomo-gamma + CoA  (endoplasmic reticulum)
   Genes: Soat1 or Soat2

154. Steryl-ester acylhydrolase (MAR03734), EC 3.1.1.13
   cholesterol-ester-dihomo-gamma + H2O => cholesterol + dihomo-gamma-linolenate + H+  (endoplasmic reticulum)
   Genes: Cel or Lipa

155. Acyl-CoA:cholesterol O-acyltransferase (MAR03676), EC 2.3.1.26
   arachidonyl-CoA + cholesterol => cholesterol-ester-arach + CoA  (endoplasmic reticulum)
   Genes: Soat1 or Soat2
   Evidence: PMID 2760547, 7822296, 9242919

156. Steryl-ester acylhydrolase (MAR03735), EC 3.1.1.13
   cholesterol-ester-arach + H2O => arachidonate + cholesterol + H+  (endoplasmic reticulum)
   Genes: Cel or Lipa
   Evidence: PMID 11230747, 8112342

157. Acyl-CoA:cholesterol O-acyltransferase (MAR03677), EC 2.3.1.26
   (7Z,10Z,13Z,16Z)-docosatetraenoyl-CoA + cholesterol => cholesterol-ester-7,10,13,16-docosa + CoA  (endoplasmic reticulum)
   Genes: Soat1 or Soat2

158. Steryl-ester acylhydrolase (MAR03736), EC 3.1.1.13
   cholesterol-ester-7,10,13,16-docosa + H2O => adrenic acid + cholesterol + H+  (endoplasmic reticulum)
   Genes: Cel or Lipa

159. Acyl-CoA:cholesterol O-acyltransferase (MAR03678), EC 2.3.1.26
   (9Z,12Z,15Z,18Z)-tetracosatetraenoyl-CoA + cholesterol => cholesterol-ester-9,12,15,18-tetraco + CoA  (endoplasmic reticulum)
   Genes: Soat1 or Soat2

160. Steryl-ester acylhydrolase (MAR03737), EC 3.1.1.13
   cholesterol-ester-9,12,15,18-tetraco + H2O => (9Z,12Z,15Z,18Z)-TTA + cholesterol + H+  (endoplasmic reticulum)
   Genes: Cel or Lipa

161. Acyl-CoA:cholesterol O-acyltransferase (MAR03679), EC 2.3.1.26
   (6Z,9Z,12Z,15Z,18Z)-tetracosapentaenoyl-CoA + cholesterol => cholesterol-ester-6,9,12,15,18-tetraco + CoA  (endoplasmic reticulum)
   Genes: Soat1 or Soat2

162. Steryl-ester acylhydrolase (MAR03738), EC 3.1.1.13
   cholesterol-ester-6,9,12,15,18-tetraco + H2O => (6Z,9Z,12Z,15Z,18Z)-TPA + cholesterol + H+  (endoplasmic reticulum)
   Genes: Cel or Lipa

163. Acyl-CoA:cholesterol O-acyltransferase (MAR03680), EC 2.3.1.26
   (4Z,7Z,10Z,13Z,16Z)-docosapentaenoyl-CoA + cholesterol => cholesterol-ester-4,7,10,13,16-docosa + CoA  (endoplasmic reticulum)
   Genes: Soat1 or Soat2

164. Steryl-ester acylhydrolase (MAR03739), EC 3.1.1.13
   cholesterol-ester-4,7,10,13,16-docosa + H2O => (4Z,7Z,10Z,13Z,16Z)-DPA + cholesterol + H+  (endoplasmic reticulum)
   Genes: Cel or Lipa

165. Acyl-CoA:cholesterol O-acyltransferase (MAR03681), EC 2.3.1.26
   (11Z,14Z)-eicosadienoyl-CoA + cholesterol => cholesterol-ester-11,14-eicosa + CoA  (endoplasmic reticulum)
   Genes: Soat1 or Soat2

166. Steryl-ester acylhydrolase (MAR03740), EC 3.1.1.13
   cholesterol-ester-11,14-eicosa + H2O => (11Z,14Z)-eicosadienoic acid + cholesterol + H+  (endoplasmic reticulum)
   Genes: Cel or Lipa

167. Acyl-CoA:cholesterol O-acyltransferase (MAR03682), EC 2.3.1.26
   (13Z,16Z)-docosadienoyl-CoA + cholesterol => cholesterol-ester-13,16-docosa + CoA  (endoplasmic reticulum)
   Genes: Soat1 or Soat2

168. Steryl-ester acylhydrolase (MAR03741), EC 3.1.1.13
   cholesterol-ester-13,16-docosa + H2O => (13Z,16Z)-docosadienoic acid + cholesterol + H+  (endoplasmic reticulum)
   Genes: Cel or Lipa

169. Acyl-CoA:cholesterol O-acyltransferase (MAR03683), EC 2.3.1.26
   10,13,16-docosatrienoyl-CoA + cholesterol => cholesterol-ester-10,13,16-docosa + CoA  (endoplasmic reticulum)
   Genes: Soat1 or Soat2

170. Steryl-ester acylhydrolase (MAR03742), EC 3.1.1.13
   cholesterol-ester-10,13,16-docosa + H2O => 10,13,16-docosatriynoic acid + cholesterol + H+  (endoplasmic reticulum)
   Genes: Cel or Lipa

171. Steryl-ester acylhydrolase (MAR03539), EC 3.1.1.13
   cholesterol-ester-tridec + H2O => cholesterol + H+ + tridecylic acid  (lysosome)
   Genes: Cel or Lipa

172. Steryl-ester acylhydrolase (MAR03544), EC 3.1.1.13
   cholesterol-ester-penta + H2O => cholesterol + H+ + pentadecylic acid  (lysosome)
   Genes: Cel or Lipa

173. Steryl-ester acylhydrolase (MAR03545), EC 3.1.1.13
   cholesterol-ester-palm + H2O => cholesterol + H+ + palmitate  (lysosome)
   Genes: Cel or Lipa
   Evidence: PMID 11230747, 8112342

174. Steryl-ester acylhydrolase (MAR03547), EC 3.1.1.13
   cholesterol-ester-palmn + H2O => cholesterol + H+ + palmitolate  (lysosome)
   Genes: Cel or Lipa

175. Steryl-ester acylhydrolase (MAR03551), EC 3.1.1.13
   cholesterol-ester-stea + H2O => cholesterol + H+ + stearate  (lysosome)
   Genes: Cel or Lipa
   Evidence: PMID 11230747, 8112342

176. Steryl-ester acylhydrolase (MAR03552), EC 3.1.1.13
   cholesterol-ester-ol + H2O => cholesterol + H+ + oleate  (lysosome)
   Genes: Cel or Lipa
   Evidence: PMID 11230747, 8112342

177. Steryl-ester acylhydrolase (MAR03558), EC 3.1.1.13
   cholesterol-ester-nanode + H2O => cholesterol + H+ + nonadecylic acid  (lysosome)
   Genes: Cel or Lipa

178. Steryl-ester acylhydrolase (MAR03569), EC 3.1.1.13
   cholesterol-ester-trico + H2O => cholesterol + H+ + tricosanoic acid  (lysosome)
   Genes: Cel or Lipa

179. Steryl-ester acylhydrolase (MAR03570), EC 3.1.1.13
   cholesterol-ester-tetraco + H2O => cholesterol + H+ + lignocerate  (lysosome)
   Genes: Cel or Lipa